Path2Models BMID000000141990: Phenylalanine metabolism
Organism: Rhodococcus erythropolis (strain PR4 / NBRC 100887)
29 reactions and 104 genes.
The model assigns no subsystems; reactions are grouped by the KEGG pathway of their KEGG reaction, so a group may be only a fragment of its pathway. Arrows are two-way because the pipeline did not curate directions.

- H2O + 2-Hydroxy-2,4-pentadienoate ⇌ 4-hydroxy-2-oxopentanoate in the intracellular. R02601 (EC 4.2.1.-, 4.2.1.80), encoded by RER_57560 or MetaCyc_GHDE_756_MONOMER or MetaCyc_GHDE_5828_MONOMER.
- pyruvate + acetaldehyde ⇌ 4-hydroxy-2-oxopentanoate in the intracellular. 4-hydroxy-2-oxopentanoate pyruvate-lyase (acetaldehyde-forming) (EC 4.1.3.39), encoded by RER_07410 or RER_57580 or MetaCyc_GHDE_758_MONOMER or MetaCyc_GHDE_5830_MONOMER.
- 2-oxoglutarate + L-phenylalanine ⇌ keto-phenylpyruvate + L-glutamate in the intracellular. L-Phenylalanine:2-oxoglutarate aminotransferase (EC 2.6.1.1, 2.6.1.24, 2.6.1.42, 2.6.1.5, 2.6.1.57, 2.6.1.58, 2.6.1.60, 2.6.1.7, 2.6.1.9), encoded by RER_03130 or RER_34510 or RER_36610 or RER_03070 or MetaCyc_GHDE_311_MONOMER or MetaCyc_GHDE_371_MONOMER or MetaCyc_GHDE_317_MONOMER.
- CO(2) + (2-hydroxyphenyl)acetate ⇌ keto-phenylpyruvate + dioxygen in the intracellular. Phenylpyruvate:oxygen oxidoreductase (hydroxylating,decarboxylating) (EC 1.13.11.27), encoded by RER_38070 or RER_50610 or MetaCyc_GHDE_5132_MONOMER.
- H(+) + NADH(2-) + 3-coumarate + dioxygen ⇌ 2,3-dihydroxy-trans-cinnamate + H2O + NAD(+) in the intracellular. (2E)-3-(3-hydroxyphenyl)prop-2-enoate,NADH:oxygen oxidoreductase (2-hydroxylating) (EC 1.14.13.127), encoded by RER_39300.
- H(+) + NADH(2-) + phenylacetaldehyde ⇌ 2-phenylethanol + NAD(+) in the intracellular. Phenylethylalcohol:NAD+ oxidoreductase (EC 1.1.1.1, 1.1.1.90), encoded by RER_07910 or RER_47820 or MetaCyc_GHDE_2416_MONOMER or MetaCyc_GHDE_4186_MONOMER or MetaCyc_GHDE_5754_MONOMER.
- H(+) + NADH(2-) + dioxygen + (2E)-3-phenylprop-2-enoate ⇌ (2E)-3-(cis-5,6-dihydroxycyclohexa-1,3-dien-1-yl)prop-2-enoate + NAD(+) in the intracellular. trans-cinnamate,NADH:oxygen oxidoreductase (2,3-hydroxylating) (EC 1.14.12.19), encoded by pREL1_0284.
- H2O + NAD(+) + 3-(2,3-dihydroxyphenyl)propanoate ⇌ H(+) + NADH(2-) + 3-(3-hydroxyphenyl)propanoate + dioxygen in the intracellular. 3-(3-hydroxyphenyl)propanoate,NADH:oxygen oxidoreductase (2-hydroxylating) (EC 1.14.13.127), encoded by RER_39300.
- H(+) + NADH(2-) + 3-phenylpropionate + dioxygen ⇌ 3-(cis-5,6-dihydroxycyclohexa-1,3-dienyl)propanoate + NAD(+) in the intracellular. 3-phenylpropanoate,NADH:oxygen oxidoreductase (2,3-hydroxylating) (EC 1.14.12.19), encoded by pREL1_0284.
- H(+) + NADH(2-) + 3-oxoadipyl-CoA(5-) ⇌ 3-hydroxyadipyl-CoA + NAD(+) in the intracellular. (S)-3-hydroxyacyl-CoA:NAD+ oxidoreductase (EC 1.1.1.157, 1.1.1.35), encoded by RER_15750 or RER_50070 or RER_55520 or RER_56680 or RER_03810 or MetaCyc_GHDE_139_MONOMER or MetaCyc_GHDE_5266_MONOMER or MetaCyc_GHDE_5695_MONOMER or MetaCyc_GHDE_6470_MONOMER.
- H2O + 2,3-didehydroadipoyl-CoA ⇌ 3-hydroxyadipyl-CoA in the intracellular. (3S)-3-hydroxyacyl-CoA hydro-lyase (EC 4.2.1.17), encoded by RER_06160 or RER_07970 or RER_08890 or RER_09200 or RER_09350 or RER_17570 or RER_23640 or RER_39510 or RER_39530 or RER_41090 or RER_45400 or RER_46880 or RER_56000 or pREC1_0070 or RER_03810.
- H(+) + NADH(2-) + acetyl-CoA(4-) ⇌ CoA + acetaldehyde + NAD(+) in the intracellular. acetaldehyde:NAD+ oxidoreductase (CoA-acetylating) (EC 1.2.1.10), encoded by RER_07400 or RER_57570 or MetaCyc_GHDE_6362_MONOMER or MetaCyc_GHDE_532_MONOMER or MetaCyc_GHDE_785_MONOMER or MetaCyc_GHDE_805_MONOMER or MetaCyc_GHDE_849_MONOMER or MetaCyc_GHDE_852_MONOMER or MetaCyc_GHDE_862_MONOMER or MetaCyc_GHDE_1120_MONOMER or MetaCyc_GHDE_1198_MONOMER or MetaCyc_GHDE_1843_MONOMER or MetaCyc_GHDE_3423_MONOMER or MetaCyc_GHDE_4476_MONOMER or MetaCyc_GHDE_4733_MONOMER or MetaCyc_GHDE_5001_MONOMER or MetaCyc_GHDE_5285_MONOMER or MetaCyc_GHDE_5297_MONOMER or MetaCyc_GHDE_5584_MONOMER or MetaCyc_GHDE_5627_MONOMER or MetaCyc_GHDE_5637_MONOMER or MetaCyc_GHDE_5801_MONOMER or MetaCyc_GHDE_757_MONOMER or MetaCyc_GHDE_5829_MONOMER.
- H2O + NAD(+) + L-phenylalanine ⇌ H(+) + NADH(2-) + NH4(+) + keto-phenylpyruvate in the intracellular. L-phenylalanine:NAD+ oxidoreductase (deaminating) (EC 1.4.1.20, 1.4.1.9), encoded by RER_03070 or RER_03130 or RER_34510 or RER_36610 or MetaCyc_GHDE_6052_MONOMER.
- H2O + dioxygen + phenylethylamine ⇌ NH4(+) + hydrogen peroxide + phenylacetaldehyde in the intracellular. Phenethylamine:oxygen oxidoreductase (deaminating) (EC 1.4.3.21, 1.4.3.22, 1.4.3.4, 1.4.3.6), encoded by RER_12600.
- H2O + D-phenylalanine zwitterion + an oxidized electron acceptor ⇌ NH4(+) + keto-phenylpyruvate + AH2 in the intracellular. D-phenylalanine:acceptor oxidoreductase (deaminating) (EC 1.4.99.1), encoded by RER_15220.
- H(+) + H2O + 2-phenylacetamide ⇌ H(+) + NH4(+) + phenylacetate in the intracellular. 2-phenylacetamide amidohydrolase (EC 3.5.1.4), encoded by RER_01470 or RER_04920 or RER_37290 or RER_38670 or RER_57110 or RER_57950 or RER_58810 or RER_59230.
- H2O + dioxygen + L-phenylalanine ⇌ NH4(+) + keto-phenylpyruvate + hydrogen peroxide in the intracellular. L-Phenylalanine:oxygen oxidoreductase (deaminating) (EC 1.4.3.2), encoded by RER_03070 or RER_03130 or RER_34510 or RER_36610.
- pyruvate + L-phenylalanine ⇌ keto-phenylpyruvate + L-alanine zwitterion in the intracellular. L-phenylalanine:pyruvate aminotransferase (EC 2.6.1.58), encoded by RER_03070 or RER_03130 or RER_34510 or RER_36610.
- diphosphate(3-) + AMP + phenylacetyl-CoA(4-) ⇌ CoA + ATP + phenylacetate in the intracellular. Phenylacetate:CoA ligase (EC 6.2.1.-, 6.2.1.30), encoded by RER_55450 or MetaCyc_GHDE_5617_MONOMER.
- H2O + phenylacetyl-CoA(4-) ⇌ H(+) + CoA + phenylacetate in the intracellular. R09840 (EC 3.1.2.-), encoded by RER_55570.
- dioxygen + L-phenylalanine ⇌ CO(2) + 2-phenylacetamide in the intracellular. L-Phenylalanine:oxygen 2-oxidoreductase (decarboxylating) (EC 1.11.1.21, 1.11.1.7), encoded by RER_12250.
- H2O + 2-(1,2-epoxy-1,2-dihydrophenyl)acetyl-CoA + NADP(+) ⇌ H(+) + dioxygen + phenylacetyl-CoA(4-) + NADPH in the intracellular. phenylacetyl-CoA:oxygen oxidoreductase (1,2-epoxidizing) (EC 1.14.13.149), encoded by RER_55460 or RER_55470 or RER_55480 or RER_55490 or RER_55500 or MetaCyc_GHDE_5622_MONOMER.
- benzoate + glycine ⇌ N-benzoylglycine + H2O in the intracellular. N-Benzoylglycine amidohydrolase (EC 3.5.1.32), encoded by RER_12360 or RER_58000.
- oxepin-CoA ⇌ 2-(1,2-epoxy-1,2-dihydrophenyl)acetyl-CoA in the intracellular. 2-(1,2-epoxy-1,2-dihydrophenyl)acetyl-CoA isomerase (EC 5.3.3.18), encoded by RER_24210 or MetaCyc_GHDE_666_MONOMER.
- H2O + oxepin-CoA ⇌ 3-oxo-5,6-dehydrosuberyl-CoA semialdehyde in the intracellular. 2-oxepin-2(3H)-ylideneacetyl-CoA hydrolyase (EC 3.7.1.16), encoded by RER_55550 or MetaCyc_GHDE_5627_MONOMER.
- H2O + 3-oxo-5,6-dehydrosuberyl-CoA semialdehyde + NADP(+) ⇌ 2 H(+) + 3-oxo-5,6-dehydrosuberyl-CoA + NADPH in the intracellular. 3-oxo-5,6-dehydrosuberyl-CoA semialdehyde:NADP+ oxidoreductase (EC 1.17.1.7), encoded by RER_55550 or MetaCyc_GHDE_5627_MONOMER.
- CoA + 3-oxo-5,6-dehydrosuberyl-CoA ⇌ acetyl-CoA(4-) + 2,3-didehydroadipoyl-CoA in the intracellular. R09839, encoded by RER_24210.
- CoA + 3-oxoadipyl-CoA(5-) ⇌ acetyl-CoA(4-) + succinyl-CoA(5-) in the intracellular. Succinyl-CoA:acetyl-CoA C-acyltransferase (EC 2.3.1.-, 2.3.1.16, 2.3.1.174), encoded by RER_14210 or RER_28430 or RER_49130 or RER_49220 or RER_51940 or RER_56240.
- diphosphate(3-) + AMP + 4-coumaroyl-CoA ⇌ CoA + ATP + trans-4-coumarate in the intracellular. 4-Coumarate:CoA ligase (AMP-forming) (EC 6.2.1.12), encoded by MetaCyc_GHDE_1638_MONOMER.